One subsystem of bh_ungapfilled_model (hariszaf/metabolic_toy_model), a genome-scale metabolic model of an organism or community that the file does not name: 8 reactions and 7 genes.
The model file names no subsystems; reactions are grouped by the subsystem or pathway that their identifiers have in BiGG, VMH, KEGG or MetaCyc, so a group may be only a fragment of its pathway.

- NADPH + H+ + d-biotin d-sulfoxide <=> H2O + NADP + BIOT in the cytosol. Biotin sulfoxide reductase, encoded by fig.6666666.990220.peg.2016 or fig.6666666.990220.peg.2016.
- ATP + BIOT => PPi + Biotinyl-5-AMP in the cytosol. Biotin:CoA ligase (AMP-forming) (EC 6.2.1.11, 6.3.4.10, 6.3.4.11), encoded by fig.6666666.990220.peg.4769.
- Biotinyl-5-AMP + Apo-[carboxylase] <=> AMP + H+ + Holo-[carboxylase] in the cytosol. Biotinyl-5'-AMP:apo-[carboxylase] ligase (AMP-forming) (EC 6.3.4.10, 6.3.4.11, 6.3.4.15), encoded by fig.6666666.990220.peg.4769.
- L-Alanine + H+ + Pimeloyl-CoA => CoA + CO2 + 8-Amino-7-oxononanoate in the cytosol. 6-Carboxyhexanoyl-CoA:L-alanine C-carboxyhexanoyltransferase (decarboxylating) (EC 2.3.1.47), encoded by fig.6666666.990220.peg.4244.
- S-Adenosyl-L-methionine + 8-Amino-7-oxononanoate <=> 7-8-Diaminononanoate + S-Adenosyl-4-methylthio-2-oxobutanoate in the cytosol. S-Adenosyl-L-methionine:8-amino-7-oxononanoate aminotransferase (EC 2.6.1.62), encoded by fig.6666666.990220.peg.4242.
- ATP + CO2 + 7-8-Diaminononanoate => ADP + Phosphate + 3 H+ + Dethiobiotin in the cytosol. 7,8-Diaminononanoate:carbon-dioxide cyclo-ligase (EC 6.3.3.3), encoded by fig.6666666.990220.peg.2066 or fig.6666666.990220.peg.4246.
- H2O + O-[S-(6-methoxycarbonylhexanoyl)pantetheine-4'-phosphoryl]-L-serine(1-) residue <=> Methanol + 7-Hydroxy-7-oxoheptanoyl-[acyl-carrier protein] in the cytosol. pimelyl-[acyl-carrier protein] methyl ester hydrolase (EC 3.1.1.85), encoded by fig.6666666.990220.peg.968.
- L-Alanine + H+ + 7-Hydroxy-7-oxoheptanoyl-[acyl-carrier protein] => CO2 + 8-Amino-7-oxononanoate + ACP in the cytosol. RXN-11484 (EC 2.3.1.47), encoded by fig.6666666.990220.peg.4244.

Genes: fig.6666666.990220.peg.4769, fig.6666666.990220.peg.4242, fig.6666666.990220.peg.2066, fig.6666666.990220.peg.4246, fig.6666666.990220.peg.2016, fig.6666666.990220.peg.4244, fig.6666666.990220.peg.968

Subsystem: Biotin metabolism